L_lactis_3A (DriesClose/Validation-PaRMMoSaHN): L-cysteine biosynthesis I
Organism: an organism or community that the file does not name
6 reactions and 5 genes.

1. acetyl-CoA:L-serine O-acetyltransferase (rxn00423_c0), EC 2.3.1.30
   Acetyl-CoA + L-Serine -> CoA + O-Acetyl-L-serine  (cytosol)
   Genes: EABAIN_10380

2. O3-acetyl-L-serine:hydrogen-sulfide 2-amino-2-carboxyethyltransferase (rxn00649_c0), EC 2.5.1.47
   O-Acetyl-L-serine + H2S -> Acetate + L-Cysteine  (cytosol)
   Genes: EABAIN_02550 or EABAIN_04235

3. O3-Acetyl-L-serine acetate-lyase (adding hydrogen sulfide) (rxn02246_c0), EC 2.5.1.47
   O-Acetyl-L-serine + H2S2O3 <-> H+ + Acetate + S-sulfocysteine  (cytosol)
   Genes: EABAIN_02550 or EABAIN_04235

4. cysteine synthase (Selenide) (rxn09886_c0), EC 2.5.1.47
   O-Acetyl-L-serine + Selenide <-> H+ + Acetate + L-Selenocysteine  (cytosol)
   Genes: EABAIN_02550 or EABAIN_04235

5. O3-Acetyl-L-serine acetate-lyase (adding hydrogen sulfide) (rxn02571_c0), EC 2.5.1.47
   O-Acetyl-L-serine + Selenide -> H+ + Acetate + Selenocysteine  (cytosol)
   Genes: EABAIN_02550 or EABAIN_04235

6. O3-acetyl-L-serine:thiosulfate 2-amino-2-carboxyethyltransferase (reducing, L-cysteine-forming) (rxn05733_c0), EC 2.5.1.49
   O-Acetyl-L-serine + H2S2O3 + trdrd -> H+ + Acetate + L-Cysteine + Sulfite + trdox  (cytosol)
   Genes: EABAIN_00305 or EABAIN_02550 or EABAIN_04230 or EABAIN_04235

Genes: EABAIN_10380, EABAIN_02550, EABAIN_04235, EABAIN_00305, EABAIN_04230